One subsystem of AGORA2 Bacteroides vulgatus ERR2221267, a genome-scale metabolic model of Bacteroides vulgatus ERR2221267, version 2.01: 12 reactions and 10 genes.

1. 1-deoxy-D-xylulose 5-phosphate synthase, EC 4.1.3.37
   Glyceraldehyde 3-phosphate + H+ + Pyruvate => CO2 + 1-deoxy-D-xylulose 5-phosphate  (cytosol)
   Genes: ERR2221267.contigs.RAST.CDS.2957 or ERR2221267.contigs.RAST.CDS.4184 or ERR2221267.contigs.RAST.CDS.2956

2. 1-deoxy-D-xylulose reductoisomerase, reversible, EC 1.1.1.267
   1-deoxy-D-xylulose 5-phosphate + H+ + NADPH <=> 2-C-methyl-D-erythritol 4-phosphate + NADP+  (cytosol)
   Genes: ERR2221267.contigs.RAST.CDS.1384

3. 2-C-methyl-D-erythritol 4-phosphate cytidylyltransferase, EC 2.7.7.60
   2-C-methyl-D-erythritol 4-phosphate + CTP + H+ => 4-(cytidine 5-diphospho)-2-C-methyl-D-erythritol + Diphosphate  (cytosol)
   Genes: ERR2221267.contigs.RAST.CDS.2065 or ERR2221267.contigs.RAST.CDS.3787

4. 4-(cytidine 5-diphospho)-2-C-methyl-D-erythritol kinase, EC 2.7.1.148
   4-(cytidine 5-diphospho)-2-C-methyl-D-erythritol + ATP => 2-phospho-4-(cytidine 5-diphospho)-2-C-methyl-D-erythritol + ADP + H+  (cytosol)
   Genes: ERR2221267.contigs.RAST.CDS.295

5. 2-C-methyl-D-erythritol 2,4-cyclodiphosphate synthase, EC 4.6.1.12
   2-phospho-4-(cytidine 5-diphospho)-2-C-methyl-D-erythritol => 2-C-methyl-D-erythritol 2,4-cyclodiphosphate + CMP  (cytosol)
   Genes: ERR2221267.contigs.RAST.CDS.1397

6. 2C-methyl-D-erythritol 2,4 cyclodiphosphate dehydratase, EC 1.17.7.1
   2-C-methyl-D-erythritol 2,4-cyclodiphosphate + NADH => 1-hydroxy-2-methyl-2-(E)-butenyl 4-diphosphate + H2O + NAD+  (cytosol)
   Genes: ERR2221267.contigs.RAST.CDS.339

7. 1-hydroxy-2-methyl-2-(E)-butenyl 4-diphosphate reductase (dmpp), EC 1.17.1.2
   1-hydroxy-2-methyl-2-(E)-butenyl 4-diphosphate + H+ + NADH => Dimethylallyl diphosphate + H2O + NAD+  (cytosol)
   Genes: ERR2221267.contigs.RAST.CDS.3672

8. 4-hydroxy-3-methylbut-2-enyl diphosphate reductase (NADP), reversible, EC 1.17.1.2
   1-hydroxy-2-methyl-2-(E)-butenyl 4-diphosphate + H+ + NADPH <=> Dimethylallyl diphosphate + H2O + NADP+  (cytosol)
   Genes: ERR2221267.contigs.RAST.CDS.3672

9. 1-hydroxy-2-methyl-2-(E)-butenyl 4-diphosphate reductase (ipdp), EC 1.17.1.2
   1-hydroxy-2-methyl-2-(E)-butenyl 4-diphosphate + H+ + NADH => H2O + Isopentenyl diphosphate + NAD+  (cytosol)
   Genes: ERR2221267.contigs.RAST.CDS.3672

10. all-trans-Heptaprenyltransferase, EC 2.5.1.90
   all-trans-Heptaprenyl diphosphate + Isopentenyl diphosphate => all-trans-Octaprenyl diphosphate + Diphosphate  (cytosol)

11. prenyl transferase, EC 2.5.1.30
   Farnesyl diphosphate + 4 Isopentenyl diphosphate => all-trans-Heptaprenyl diphosphate + 4 Diphosphate  (cytosol)

12. isopentenyl-diphosphateNAD(P)+ oxidoreductase, EC 1.17.1.2
   1-hydroxy-2-methyl-2-(E)-butenyl 4-diphosphate + H+ + NADPH => H2O + Isopentenyl diphosphate + NADP+  (cytosol)
   Genes: ERR2221267.contigs.RAST.CDS.3672

Genes: ERR2221267.contigs.RAST.CDS.295, ERR2221267.contigs.RAST.CDS.3672, ERR2221267.contigs.RAST.CDS.1384, ERR2221267.contigs.RAST.CDS.2957, ERR2221267.contigs.RAST.CDS.4184, ERR2221267.contigs.RAST.CDS.2956, ERR2221267.contigs.RAST.CDS.339, ERR2221267.contigs.RAST.CDS.1397, ERR2221267.contigs.RAST.CDS.2065, ERR2221267.contigs.RAST.CDS.3787

Subsystem: Terpenoid backbone biosynthesis